Miscellaneous in Bacillus cereus VDM053
Subsystem of AGORA2 Bacillus cereus VDM053, a genome-scale metabolic model of Bacillus cereus VDM053, version 2.01. It holds 19 reactions and 45 genes.

1. alpha-amino acid:NADP+ oxidoreductase (deaminating)
   alpha-Amino acid + Water + Nicotinamide adenine dinucleotide phosphate <=> 2-Oxocarboxylate + Nicotinamide adenine dinucleotide phosphate - reduced + Ammonium  (cytosol)
   Genes: WP_000171358.1 or IKQ_RS22110

2. L-amino-aicd:NAD+ oxidoreductase (deaminating)
   Water + L-2-Amino acid + Nicotinamide adenine dinucleotide <=> 2-Oxocarboxylate + Nicotinamide adenine dinucleotide - reduced + Ammonium  (cytosol)
   Genes: IKQ_RS22110 or WP_000171358.1

3. 2-Oxo-acid carboxy-lyase
   2-Oxocarboxylate + proton <=> Aldehyde + Carbon dioxide  (cytosol)
   Genes: IKQ_RS14220

4. primary_alcohol:NAD+ oxidoreductase
   Primary alcohol + Nicotinamide adenine dinucleotide <=> Aldehyde + proton + Nicotinamide adenine dinucleotide - reduced  (cytosol)
   Genes: WP_016128747.1 or IKQ_RS12230 or WP_000644504.1 or IKQ_RS23120 or IKQ_RS14520 or WP_001158507.1

5. D-Amino acid:pyruvate aminotransferase
   D-Amino acid + proton + Pyruvate <=> 2-Oxocarboxylate + D-alanine  (cytosol)
   Genes: WP_002077948.1 or WP_016129301.1

6. ADP:alpha-D-aldose-1-phosphate adenylyltransferase
   ADP + beta-L-Aldose 1-phosphate <=> ADP-aldose + hydrogenphosphate  (cytosol)
   Genes: WP_016129006.1

7. Amide hydrolase
   Amide + Water <=> R total + Ammonium  (cytosol)
   Genes: (IKQ_RS01825 or WP_000436706.1 or IKQ_RS12355) or (IKQ_RS16355 or WP_001101272.1 or WP_016129784.1 or WP_001008614.1 or IKQ_RS14860 or IKQ_RS17415)

8. cyclic 2,3-diphosphoglycerate synthase
   2,3-bisphosphonato-D-glycerate(5-) + ATP + proton <=> ADP + Cyclic 2,3-bisphospho-D-glycerate + hydrogenphosphate  (cytosol)
   Genes: IKQ_RS00055 or WP_000488381.1

9. 2-Deoxyribonucleoside triphosphate:oxydized-thioredoxin 2-oxidoreductase
   2-Deoxyribonucleoside triphosphate + Water + Oxidized thioredoxin <=> Ribonucleoside triphosphate + Reduced thioredoxin  (cytosol)
   Genes: WP_000917714.1

10. D-Glyceraldehyde 3-phosphate phosphatase
   L-arginine + Glyceraldehyde 3-phosphate <=> proton + L-N2-(2-Carboxyethyl)arginine + hydrogenphosphate  (cytosol)
   Genes: IKQ_RS29795 or IKQ_RS29560 or WP_000413256.1 or WP_000411272.1

11. Carboxylic Acid Dissociation, EC 4.2.1.1
   Carbon dioxide + Water <=> proton + Bicarbonate  (cytosol)
   Genes: WP_000838167.1 or WP_000926490.1 or IKQ_RS25240 or IKQ_RS28520

12. Peptidylproline Cis-Trans-Isomerase, EC 5.2.1.8
   Peptidylproline-(Omega=0) <=> Peptidylproline-(Omega=180)  (cytosol)
   Genes: WP_000710084.1 or WP_000676945.1

13. alcohol:NAD+ oxidoreductase
   2-Hydroxymethylnaphthalene + Nicotinamide adenine dinucleotide <=> 2-Naphthaldehyde + proton + Nicotinamide adenine dinucleotide - reduced  (cytosol)
   Genes: WP_001158507.1 or IKQ_RS12230 or WP_000644504.1 or WP_016128747.1 or IKQ_RS14520 or IKQ_RS23120

14. alcohol:NAD+ oxidoreductase
   1-Hydroxymethylnaphthalene + Nicotinamide adenine dinucleotide <=> 1-Naphthaldehyde + proton + Nicotinamide adenine dinucleotide - reduced  (cytosol)
   Genes: WP_001158507.1 or IKQ_RS23120 or IKQ_RS14520 or WP_016128747.1 or WP_000644504.1 or IKQ_RS12230

15. [Acetyl-CoA carboxylase] phosphate phosphohydrolase
   [Acetyl-CoA carboxylase] phosphate + Water <=> [Acetyl-CoA carboxylase] + proton + hydrogenphosphate  (cytosol)
   Genes: WP_016130969.1 or WP_016129947.1

16. Peroxidase (Multiple Substrates), EC 1.11.1.21, 1.11.1.6, 1.11.1.7
   Hydrogen peroxide + methanol => formaldehyde + 2 Water  (cytosol)
   Genes: IKQ_RS16730 or IKQ_RS07010 or WP_000184218.1 or WP_000343590.1 or IKQ_RS16155 or IKQ_RS25110

17. Secondary_alcohol:NAD+ oxidoreductase
   Secondary alcohol + Nicotinamide adenine dinucleotide <=> proton + Ketone + Nicotinamide adenine dinucleotide - reduced  (cytosol)
   Genes: IKQ_RS12230 or WP_000644504.1 or WP_016128747.1 or IKQ_RS14520 or IKQ_RS23120 or WP_001158507.1

18. CTP:D-Tagatose 6-Phosphate 1-Phosphotransferase
   D-tagatofuranose 6-phosphate(2-) + CTP <=> D-tagatofuranose 1,6-bisphosphate(4-) + CDP + proton  (cytosol)
   Genes: IKQ_RS30615 or WP_000148211.1 or IKQ_RS30610

19. ITP:D-Tagatose 6-Phosphate 1-Phosphotransferase
   D-tagatofuranose 6-phosphate(2-) + ITP(3-) <=> D-tagatofuranose 1,6-bisphosphate(4-) + proton + IDP(3-)  (cytosol)
   Genes: IKQ_RS30610 or IKQ_RS30615 or WP_000148211.1